Tyrosine metabolism in Faecalibacterium prausnitzii SL3 3
Subsystem of AGORA2 Faecalibacterium prausnitzii SL3 3, a genome-scale metabolic model of Faecalibacterium prausnitzii SL3 3, version 2.01. It holds 5 reactions and 7 genes.

reaction | equation | compartment | EC | gene rule | PMID
3, 4-Dihydroxyphenylethyleneglycol:NAD+ Oxidoreductase | 3,4-Dihydroxymandelaldehyde + H+ + NADH <-> 3,4-Dihydroxyphenylethyleneglycol + NAD+ | cytosol | 1.1.1.1 | g.2830.peg.725 or g.2830.peg.803 | -
Arogenate dehydrogenase (NAD+) | L-Arogenate + NAD+ <-> CO2 + NADH + L-tyrosine | cytosol | 1.3.1.43 | 657322.3.941_24.peg | -
Tyrosine Transaminase | 2-Oxoglutarate + L-tyrosine <-> 3-(4-hydroxyphenyl)pyruvate + L-glutamate | cytosol | 2.6.1.1, 2.6.1.5, 2.6.1.57, 2.6.1.9 | 657322.3.1672_20.peg or 657322.3.48_21.peg or 657322.3.630_16_21.peg or 657322.3.630_16_21.peg | -
prephenate dehydrogenase | NAD+ + Prephenate -> 3-(4-hydroxyphenyl)pyruvate + CO2 + NADH | cytosol | 1.3.1.12 | 657322.3.941_24.peg | -
PrephenateNADP+ oxidoreductase(decarboxylating) | NADP+ + Prephenate -> 3-(4-hydroxyphenyl)pyruvate + CO2 + NADPH | cytosol | 1.3.1.13 | g.2830.peg.2125 | -

Genes: g.2830.peg.725, g.2830.peg.803, 657322.3.941_24.peg, g.2830.peg.2125, 657322.3.1672_20.peg, 657322.3.48_21.peg, 657322.3.630_16_21.peg